Lactobacillus plantarum strain Nizo2831 (Tjmoutinho/Lactobacillus): Propanoate metabolism
Organism: Lactiplantibacillus plantarum
8 reactions and 14 genes.
The model file names no subsystems; reactions are grouped by the subsystem or pathway that their identifiers have in BiGG, VMH, KEGG or MetaCyc, so a group may be only a fragment of its pathway.

reaction | equation | compartment | EC | gene rule | PMID
(S)-2-Methyl-3-oxopropanoyl-CoA:pyruvate carboxyltransferase | Pyruvate + D-methylmalonyl-CoA <-> Oxaloacetate + Propionyl-CoA | cytosol | 2.1.3.1 | 1590_._217_._peg_._1066 | -
Malonyl-CoA:pyruvate carboxytransferase | Pyruvate + Malonyl-CoA <-> Acetyl-CoA + Oxaloacetate | cytosol | 2.1.3.1 | 1590_._217_._peg_._1066 | -
propanoyl-CoA:formate C-propanoyltransferase | CoA + 2-Oxobutyrate <-> Formate + Propionyl-CoA | cytosol | 2.3.1.-, 2.3.1.54 | 1590_._217_._peg_._1153 or 1590_._217_._peg_._1826 | -
propanoyl-CoA:phosphate propanoyltransferase | Phosphate + Propionyl-CoA <-> CoA + Propionyl phosphate | cytosol | 2.3.1.-, 2.3.1.222, 2.3.1.8 | 1590_._217_._peg_._971 | -
ATP:propanoate phosphotransferase | ATP + Propionate <-> ADP + Propionyl phosphate | cytosol | 2.7.2.1, 2.7.2.15 | 1590_._217_._peg_._1384 or 1590_._217_._peg_._2336 or 1590_._217_._peg_._2649 | -
3-oxopropanoate:NADP+ oxidoreductase (CoA-malonylating) | NADP + CoA + 3-Oxopropanoate <-> NADPH + H+ + Malonyl-CoA | cytosol | 1.2.1.-, 1.2.1.18, 1.2.1.75 | 1590_._217_._peg_._1175 | -
Propane-1,3-diol:NAD+ 1-oxidoreductase | NADH + H+ + Propanal <-> NAD + Optal | cytosol | 1.1.1.1, 1.1.1.202 | 1590_._217_._peg_._2478 | -
2-Hydroxybutyrate:NAD+ oxidoreductase | NAD + 2-Hydroxybutyrate <-> NADH + H+ + 2-Oxobutyrate | cytosol | 1.1.1.27 | 1590_._217_._peg_._1291 or 1590_._217_._peg_._1634 or 1590_._217_._peg_._1790 or 1590_._217_._peg_._2690 or 1590_._217_._peg_._2818 | -